Starch and sucrose metabolism in Lactobacillus psittaci DSM 15354
Subsystem of Lactobacillus psittaci DSM 15354 (Tjmoutinho/Lactobacillus), a genome-scale metabolic model of Lactobacillus psittaci DSM 15354. It holds 9 reactions and 7 genes.
The model file names no subsystems; reactions are grouped by the subsystem or pathway that their identifiers have in BiGG, VMH, KEGG or MetaCyc, so a group may be only a fragment of its pathway.

- Phosphate + TRHL <-> D-Glucose + beta-D-Glucose 1-phosphate in the cytosol. alpha,alpha-Trehalose:orthophosphate beta-D-glucosyltransferase (EC 2.4.1.64), encoded by 1122152_._3_._peg_._1235.
- Phosphate + Maltose <-> D-Glucose + beta-D-Glucose 1-phosphate in the cytosol. Maltose:phosphate 1-beta-D-glucosyltransferase (EC 2.4.1.8), encoded by 1122152_._3_._peg_._1235.
- H2O + Amylotriose <-> D-Glucose + Maltose in the cytosol. Maltodextrin glucosidase (maltotriose) (EC 2.4.1.8, 3.2.1.20), encoded by 1122152_._3_._peg_._1233.
- H2O + Maltose -> 2 D-Glucose in the cytosol. maltose glucohydrolase (EC 3.2.1.20), encoded by 1122152_._3_._peg_._1233.
- beta-D-Glucose 1-phosphate <-> beta-D-Glucose 6-phosphate in the cytosol. beta-D-Glucose 1-phosphate 1,6-phosphomutase (EC 5.4.2.6), encoded by 1122152_._3_._peg_._1236 or 1122152_._3_._peg_._1236.
- H2O + CELB -> 2 beta-D-Glucose in the cytosol. cellobiose glucohydrolase (EC 3.2.1.21), encoded by 1122152_._3_._peg_._756 or 1122152_._3_._peg_._759.
- H2O + CELB -> 2 D-Glucose in the cytosol. cellobiose glucohydrolase (EC 3.2.1.21, 3.2.1.74), encoded by 1122152_._3_._peg_._756 or 1122152_._3_._peg_._759.
- Phosphate + Sucrose <-> D-Fructose + Glucose-1-phosphate in the cytosol. sucrose:phosphate alpha-D-glucosyltransferase (EC 2.4.1.7), encoded by 1122152_._3_._peg_._781.
- H+ + Glucose-1-phosphate + 1,3-Bisphospho-D-glycerate <-> 3-Phosphoglycerate + alpha-D-glucose-1,6-biphosphate in the cytosol. 3-phospho-D-glyceroyl-phosphate:alpha-D-glucose-1-phosphate 6-phosphotransferase (EC 2.7.1.106), encoded by 1122152_._3_._peg_._205.

Genes: 1122152_._3_._peg_._1233, 1122152_._3_._peg_._1235, 1122152_._3_._peg_._756, 1122152_._3_._peg_._759, 1122152_._3_._peg_._205, 1122152_._3_._peg_._1236, 1122152_._3_._peg_._781